One subsystem of KBase model GCF_001281465.1, a genome-scale metabolic model of Cupriavidus gilardii CR3: 19 reactions and 18 genes.
The model file names no subsystems; reactions are grouped by the subsystem or pathway that their identifiers have in BiGG, VMH, KEGG or MetaCyc, so a group may be only a fragment of its pathway.

reaction | equation | compartment | EC | gene rule | PMID
ATP:shikimate 3-phosphotransferase | ATP + Shikimate ⇌ ADP + H+ + 3-phosphoshikimate | cytosol | 2.7.1.71 | CR3_RS13625 | -
Phosphoenolpyruvate:3-phosphoshikimate 5-O-(1-carboxyvinyl)-transferase | Phosphoenolpyruvate + 3-phosphoshikimate ⇌ Phosphate + 5-O--1-Carboxyvinyl-3-phosphoshikimate | cytosol | 2.5.1.19 | CR3_RS03715 | -
5-O-(1-Carboxyvinyl)-3-phosphoshikimate phosphate-lyase (chorismate-forming) | 5-O--1-Carboxyvinyl-3-phosphoshikimate → Phosphate + Chorismate | cytosol | 4.2.3.5 | CR3_RS05455 | -
Chorismate pyruvate-lyase (amino-accepting) | L-Glutamine + Chorismate → Pyruvate + L-Glutamate + H+ + Anthranilate | cytosol | 4.1.3.27 | CR3_RS13110 and CR3_RS13135 | -
N-(5-Phospho-D-ribosyl)anthranilate:pyrophosphate phosphoribosyl-transferase | Anthranilate + PRPP → PPi + H+ + N-5-phosphoribosyl-anthranilate | cytosol | 2.4.2.18 | CR3_RS13140 | -
N-(5-Phospho-beta-D-ribosyl)anthranilate ketol-isomerase | N-5-phosphoribosyl-anthranilate ⇌ 1-(2-carboxyphenylamino)-1-deoxyribulose 5-phosphate | cytosol | 5.3.1.24 | CR3_RS10170 | -
1-(2-Carboxyphenylamino)-1-deoxy-D-ribulose-5-phosphate carboxy-lyase(cyclizing) | H+ + 1-(2-carboxyphenylamino)-1-deoxyribulose 5-phosphate → H2O + CO2 + Indoleglycerol phosphate | cytosol | 4.1.1.48 | CR3_RS13145 | -
(1S,2R)-1-C-(indol-3-yl)glycerol 3-phosphate D-glyceraldehyde-3-phosphate-lyase | Indoleglycerol phosphate ⇌ Glyceraldehyde3-phosphate + indol | cytosol | 4.1.2.8, 4.2.1.20 | CR3_RS10165 and CR3_RS10155 | -
L-serine hydro-lyase (adding indole; L-tryptophan-forming) | L-Serine + indol → H2O + L-Tryptophan | cytosol | 4.2.1.122, 4.2.1.20 | CR3_RS10165 and CR3_RS10155 | -
chorismate pyruvate-lyase (amino-accepting; anthranilate-forming) | NH3 + Chorismate → H2O + Pyruvate + H+ + Anthranilate | cytosol | 4.1.3.27 | CR3_RS13110 and CR3_RS13135 | -
Chorismate pyruvatemutase | Chorismate → Prephenate | cytosol | 5.4.99.5 | - | -
Prephenate:NAD+ oxidoreductase(decarboxylating) | NAD + Prephenate → NADH + CO2 + p-hydroxyphenylpyruvate | cytosol | 1.3.1.12 | CR3_RS03710 | -
Prephenate:NADP+ oxidoreductase(decarboxylating) | NADP + Prephenate → NADPH + CO2 + p-hydroxyphenylpyruvate | cytosol | 1.3.1.13 | CR3_RS03710 | -
prephenate hydro-lyase (decarboxylating; phenylpyruvate-forming) | H+ + Prephenate → H2O + CO2 + Phenylpyruvate | cytosol | 4.2.1.51, 4.2.1.91 | CR3_RS03700 | -
L-arogenate:2-oxoglutarate aminotransferase | Oxaloacetate + Pretyrosine ⇌ L-Aspartate + Prephenate | cytosol | 2.6.1.57, 2.6.1.78 | CR3_RS05010 or CR3_RS03705 | -
Shikimate:NADP+ 3-oxidoreductase | NADP + Shikimate ⇌ NADPH + H+ + 3-Dehydroshikimate | cytosol | 1.1.1.25, 1.1.1.282 | CR3_RS12565 | -
Phosphoenolpyruvate:D-erythrose-4-phosphate C-(1-carboxyvinyl)transferase (phosphate hydrolysing, 2-carboxy-2-oxoethyl-forming) | H2O + Phosphoenolpyruvate + D-Erythrose4-phosphate → Phosphate + DAHP | cytosol | 2.5.1.54, 4.1.2.15 | CR3_RS04890 | -
2-Dehydro-3-deoxy-D-arabino-heptonate 7-phosphate phosphate-lyase (cyclyzing) | DAHP → Phosphate + 5-Dehydroquinate | cytosol | 4.2.3.4 | CR3_RS13620 | -
3-Dehydroquinate hydro-lyase | 5-Dehydroquinate → H2O + 3-Dehydroshikimate | cytosol | 4.2.1.10 | CR3_RS12610 | -

Subsystem: Phenylalanine, tyrosine and tryptophan biosynthesis